One subsystem of blankName (saracardoso/Metabolic_Models), a genome-scale metabolic model of Homo sapiens: 87 reactions and 108 genes.

1. MAR07654, EC 2.7.4.21
   5-pp-inspP5 + H2O => H+ + myo-inositol-hexakisphosphate + Pi  (nucleus)
   Genes: IP6K2 or PPIP5K2 or IP6K3 or PPIP5K1 or IP6K1
   KEGG R05779; MetaNetX MNXR103044 Closed in the default model.

2. MAR08800, EC 2.7.1.151
   1D-myo-inositol-1,3,4,6-tetrakisphosphate + ATP => 1D-myo-inositol-1,3,4,5,6-pentakisphosphate + ADP + H+  (nucleus)
   Genes: IPMK
   KEGG R03478; MetaNetX MNXR100888 Closed in the default model.

3. MAR08836, EC 2.7.4.21
   1D-myo-inositol-bisdiphosphate-tetrakisphosphate + 2 H2O => 1D-myo-inositol-1,3,4,5,6-pentakisphosphate + H+ + Pi + PPi  (nucleus)
   Genes: IP6K2 or PPIP5K2 or IP6K3 or PPIP5K1 or IP6K1
   MetaNetX MNXR101556 Closed in the default model.

4. MAR00663, EC 3.1.4.11
   H2O + PI pool => 1,2-diacylglycerol-LD-PI pool + H+ + inositol-1-phosphate  (cytosol)
   Genes: PLCB4 or PLCH1 or PLCD4 or PLCL1 or PLCG1 or PLCB2 or PLCE1 or PLCZ1 or PLCH2 or PLCB3 or PLCL2 or PLCD3 or PLCB1 or PLCD1 or PLCG2 or PLCXD2
   Evidence: PMID 11509606, 7356635
   MetaNetX MNXR102851 Closed in the default model.

5. MAR04308, EC 5.5.1.4
   inositol-1-phosphate => glucose-6-phosphate  (cytosol)
   Genes: ISYNA1
   Evidence: PMID 12941308
   KEGG R00840; MetaNetX MNXR101571 Closed in the default model.

6. MAR06572, EC 5.5.1.4
   glucose-6-phosphate => 1D-myo-inositol-3-phosphate  (cytosol)
   Genes: ISYNA1
   KEGG R07324; MetaNetX MNXR101575

7. MAR06571, EC 3.1.3.25
   1D-myo-inositol-3-phosphate + H2O => inositol + Pi  (cytosol)
   Genes: BPNT2 or IMPA1 or IMPA2
   KEGG R01187; MetaNetX MNXR101574

8. MAR06539, EC 1.13.99.1
   inositol + O2 => glucuronate + H+ + H2O  (cytosol)
   Genes: MIOX
   Evidence: PMID 15504367, 2226462, 6822903
   Rhea 23697, 23696; KEGG R01184; MetaNetX MNXR100839 Closed in the default model.

9. MAR06540, EC 3.1.3.25
   H2O + inositol-1-phosphate => inositol + Pi  (cytosol)
   Genes: BPNT2 or IMPA1 or IMPA2
   Evidence: PMID 1319157, 2829849, 2906139, 2999094
   KEGG R01185; MetaNetX MNXR101570 Closed in the default model.

10. MAR06542, EC 2.7.1.137
   ATP + PI pool => 1-phosphatidyl-1D-myo-inositol-3-phosphate + ADP + H+  (cytosol)
   Genes: PIK3C3
   KEGG R03362 Closed in the default model.

11. MAR06543, EC 3.1.3.64
   1-phosphatidyl-1D-myo-inositol-3-phosphate + H2O => PI pool + Pi  (cytosol)
   Genes: MTMR12 or MTM1
   Evidence: PMID 7556092
   KEGG R03363; MetaNetX MNXR102704 Closed in the default model.

12. MAR06546, EC 2.7.1.67
   ATP + PI pool => 1-phosphatidyl-1D-myo-inositol-4-phosphate + ADP + H+  (cytosol)
   Genes: PI4K2B or PI4KB or PI4K2A or PI4KA
   Evidence: PMID 7556092
   KEGG R03361; MetaNetX MNXR102763, MNXR102843 Closed in the default model.

13. MAR06547, EC 3.1.3.-
   1-phosphatidyl-1D-myo-inositol-4-phosphate + H2O => PI pool + Pi  (cytosol)
   Genes: MTMR7 or PHPT1 or MTMR1 or MTMR2 or MTMR8 or TNS2 or NT5DC3 or FIG4 or PLPPR5 or NT5C or SGPP1 or CTDSPL2 or PTPRQ or MTMR6 or DUSP11 or PTPDC1 or PLPP7 or SGPP2 or MTMR14 or INPPL1 or PMPCA or INPP5F or NT5M or PLPP6 or SACM1L or MDP1
   Evidence: PMID 7556092
   KEGG R03361; MetaNetX MNXR102763, MNXR102843 Closed in the default model.

14. MAR06579, EC 2.7.1.68
   ATP + PI pool => 1-phosphatidyl-1D-myo-inositol-5-phosphate + ADP + H+  (cytosol)
   Genes: PIP5K1B or PIP5K1A or PIP5KL1 or PIP5K1C
   Evidence: PMID 9211928, 10231032, 11493657, 10358929 Closed in the default model.

15. MAR06554, EC 2.7.1.149
   1-phosphatidyl-1D-myo-inositol-5-phosphate + ATP => ADP + H+ + phosphatidylinositol-4,5-bisphosphate  (cytosol)
   Genes: PIP4K2A or PIP4K2C or PIP4K2B
   Evidence: PMID 9356448, 7567999, 11756679, 9295334, 7567999, 11756679, 9356448, 7556092
   KEGG R05803; MetaNetX MNXR102819 Closed in the default model.

16. MAR06552, EC 3.1.3.36
   H2O + phosphatidylinositol-4,5-bisphosphate => 1-phosphatidyl-1D-myo-inositol-4-phosphate + Pi  (cytosol)
   Genes: SYNJ2 or OCRL or INPP5E or SYNJ1 or INPP5B
   KEGG R04404; MetaNetX MNXR102726 Closed in the default model.

17. MAR06548, EC 2.7.1.154
   1-phosphatidyl-1D-myo-inositol-4-phosphate + ATP => 1-phosphatidyl-1D-myo-inositol-3,4-bisphosphate + ADP + H+  (cytosol)
   Genes: (PIK3C2A and PIK3C2B) or PIK3C2G or PIK3R5
   KEGG R05795; MetaNetX MNXR102762 Closed in the default model.

18. MAR06549, EC 3.1.3.66
   1-phosphatidyl-1D-myo-inositol-3,4-bisphosphate + H2O => 1-phosphatidyl-1D-myo-inositol-3-phosphate + Pi  (cytosol)
   Genes: INPP4A or INPP4B
   KEGG R07299; MetaNetX MNXR102682 Closed in the default model.

19. MAR06544, EC 2.7.1.150
   1-phosphatidyl-1D-myo-inositol-3-phosphate + ATP => 1-phosphatidyl-myo-inositol-3,5-bisphosphate + ADP + H+  (cytosol)
   Genes: PIKFYVE
   Evidence: PMID 9211928, 10231032, 11493657, 10358929
   KEGG R05802; MetaNetX MNXR102711 Closed in the default model.

20. MAR06545, EC 3.1.3.-
   1-phosphatidyl-myo-inositol-3,5-bisphosphate + H2O => 1-phosphatidyl-1D-myo-inositol-3-phosphate + Pi  (cytosol)
   Genes: MTMR7 or PHPT1 or MTMR1 or MTMR2 or MTMR8 or TNS2 or NT5DC3 or FIG4 or PLPPR5 or NT5C or SGPP1 or CTDSPL2 or PTPRQ or MTMR6 or DUSP11 or PTPDC1 or PLPP7 or SGPP2 or MTMR14 or INPPL1 or PMPCA or INPP5F or ASB12 or NT5M or PLPP6 or SACM1L or MDP1 Closed in the default model.

21. MAR08813, EC 2.7.1.68
   1-phosphatidyl-1D-myo-inositol-3-phosphate + ATP => 1-phosphatidyl-1D-myo-inositol-3,4-bisphosphate + ADP + H+  (cytosol)
   Genes: PIP5K1B or PIP5K1A or PIP5KL1 or PIP5K1C
   MetaNetX MNXR102706 Closed in the default model.

22. MAR06550, EC 3.1.3.67
   1-phosphatidyl-1D-myo-inositol-3,4-bisphosphate + H2O => 1-phosphatidyl-1D-myo-inositol-4-phosphate + Pi  (cytosol)
   Genes: TPTE2 or PTEN
   KEGG R06875 Closed in the default model.

23. MAR06551, EC 2.7.1.68
   1-phosphatidyl-1D-myo-inositol-4-phosphate + ATP => ADP + H+ + phosphatidylinositol-4,5-bisphosphate  (cytosol)
   Genes: PIP5K1B or PIP5K1A or PIP5KL1 or PIP5K1C
   KEGG R03469; MetaNetX MNXR102789 Closed in the default model.

24. MAR06553, EC 3.1.3.78
   H2O + phosphatidylinositol-4,5-bisphosphate => 1-phosphatidyl-1D-myo-inositol-5-phosphate + Pi  (cytosol)
   Genes: PIP4P2 or PIP4P1
   KEGG R08981 Closed in the default model.

25. MAR06583, EC 3.1.3.67
   1-phosphatidyl-1D-myo-inositol-5-phosphate + H2O => PI pool + Pi  (cytosol)
   Genes: TPTE2 or PTEN
   Evidence: PMID 7556092, 9367831 Closed in the default model.

26. MAR06587, EC 2.7.1.137
   1-phosphatidyl-1D-myo-inositol-5-phosphate + ATP => 1-phosphatidyl-myo-inositol-3,5-bisphosphate + ADP + H+  (cytosol)
   Genes: PIK3C3
   Evidence: PMID 9211928, 9043658, 11493657, 10358929 Closed in the default model.

27. MAR08824, EC 2.7.1.137
   1-phosphatidyl-1D-myo-inositol-5-phosphate + ATP => ADP + H+ + phosphatidylinositol-3,5-bisphosphate  (cytosol)
   Genes: PIK3C3
   MetaNetX MNXR102816 Closed in the default model.

28. MAR06591, EC 3.1.3.-
   H2O + phosphatidylinositol-3,5-bisphosphate => 1-phosphatidyl-1D-myo-inositol-5-phosphate + Pi  (cytosol)
   Genes: MTMR7 or PHPT1 or MTMR1 or MTMR2 or MTMR8 or TNS2 or NT5DC3 or FIG4 or PLPPR5 or NT5C or SGPP1 or CTDSPL2 or PTPRQ or MTMR6 or DUSP11 or PTPDC1 or PLPP7 or SGPP2 or MTMR14 or INPPL1 or PMPCA or INPP5F or NT5M or PLPP6 or SACM1L or MDP1
   Evidence: PMID 7556092
   MetaNetX MNXR102702 Closed in the default model.

29. MAR06595, EC 2.7.1.68
   ATP + phosphatidylinositol-3,5-bisphosphate => ADP + H+ + phosphatidylinositol-3,4,5-trisphosphate  (cytosol)
   Genes: PIP5K1B or PIP5K1A or PIP5KL1 or PIP5K1C
   Evidence: PMID 9211928, 10231032, 11493657, 10358929 Closed in the default model.

30. MAR06556, EC 3.1.3.67
   H2O + phosphatidylinositol-3,4,5-trisphosphate => phosphatidylinositol-4,5-bisphosphate + Pi  (cytosol)
   Genes: TPTE2 or PTEN
   KEGG R04513; MetaNetX MNXR102677 Closed in the default model.

31. MAR06555, EC 2.7.1.153
   ATP + phosphatidylinositol-4,5-bisphosphate => ADP + H+ + phosphatidylinositol-3,4,5-trisphosphate  (cytosol)
   Genes: (PIK3CA and PIK3R1) or PIK3CB or PIK3R2 or PIK3CG or PIK3R3 or HCST or PIK3R5 or PIK3CD or PIK3R6
   KEGG R04545; MetaNetX MNXR102715 Closed in the default model.

32. MAR06557, EC 3.1.3.-
   H2O + phosphatidylinositol-3,4,5-trisphosphate => 1-phosphatidyl-1D-myo-inositol-3,4-bisphosphate + Pi  (cytosol)
   Genes: MTMR7 or PHPT1 or MTMR1 or MTMR2 or MTMR8 or TNS2 or NT5DC3 or FIG4 or PLPPR5 or NT5C or SGPP1 or CTDSPL2 or PTPRQ or MTMR6 or DUSP11 or PTPDC1 or PLPP7 or SGPP2 or MTMR14 or INPPL1 or PMPCA or INPP5F or ASB12 or NT5M or PLPP6 or SACM1L or MDP1
   Evidence: PMID 7556092
   KEGG R09827 Closed in the default model.

33. MAR06592, EC 2.7.1.68
   1-phosphatidyl-1D-myo-inositol-3,4-bisphosphate + ATP => ADP + H+ + phosphatidylinositol-3,4,5-trisphosphate  (cytosol)
   Genes: PIP5K1B or PIP5K1A or PIP5KL1 or PIP5K1C
   Evidence: PMID 9211928, 10231032, 11493657, 10358929 Closed in the default model.

34. MAR06558, EC 3.1.3.67
   H2O + phosphatidylinositol-3,4,5-trisphosphate => phosphatidylinositol-3,5-bisphosphate + Pi  (cytosol)
   Genes: TPTE2 or PTEN
   Evidence: PMID 7556092 Closed in the default model.

35. MAR06559, EC 3.1.4.11
   H2O + phosphatidylinositol-4,5-bisphosphate => 1,2-diacylglycerol-LD-PI pool + D-myo-inositol-1,4,5-trisphosphate + H+  (cytosol)
   Genes: PLCB4 or PLCH1 or PLCD4 or PLCL1 or PLCG1 or PLCB2 or PLCE1 or PLCZ1 or PLCH2 or PLCB3 or PLCL2 or PLCD3 or PLCB1 or PLCD1 or PLCG2 or PLCXD2
   KEGG R03435; MetaNetX MNXR108168 Closed in the default model.

36. MAR06560, EC 3.1.3.56
   D-myo-inositol-1,4,5-trisphosphate + H2O => 1D-myo-inositol-1,4-bisphosphate + Pi  (cytosol)
   Genes: INPP5A or INPP5K or INPP5J
   KEGG R03394; MetaNetX MNXR108142 Closed in the default model.

37. MAR06561, EC 3.1.3.57
   1D-myo-inositol-1,4-bisphosphate + H2O => 1D-myo-inositol-4-phosphate + Pi  (cytosol)
   Genes: INPP1
   KEGG R03393; MetaNetX MNXR108141 Closed in the default model.

38. MAR06562, EC 3.1.3.25
   1D-myo-inositol-4-phosphate + H2O => inositol + Pi  (cytosol)
   Genes: BPNT2 or IMPA1 or IMPA2
   KEGG R01186; MetaNetX MNXR101579 Closed in the default model.

39. MAR08806
   1D-myo-inositol-1,4-bisphosphate + H2O => inositol-1-phosphate + Pi  (cytosol)
   MetaNetX MNXR101567 Closed in the default model.

40. MAR06563, EC 2.7.1.127
   ATP + D-myo-inositol-1,4,5-trisphosphate => 1D-myo-inositol-1,3,4,5-tetrakisphosphate + ADP + H+  (cytosol)
   Genes: ITPKC or ITPKA or ITPKB
   KEGG R03433; MetaNetX MNXR108166 Closed in the default model.

41. MAR06564, EC 3.1.3.62
   1D-myo-inositol-1,3,4,5-tetrakisphosphate + H2O => D-myo-inositol-1,4,5-trisphosphate + Pi  (cytosol)
   Genes: MINPP1
   KEGG R03434; MetaNetX MNXR108167 Closed in the default model.

42. MAR06573, EC 2.7.1.151
   ATP + D-myo-inositol-1,4,5-trisphosphate => 1D-myo-inositol-1,4,5,6-tetrakisphosphate + ADP + H+  (cytosol)
   Genes: IPMK
   KEGG R05800; MetaNetX MNXR109847 Closed in the default model.

43. MAR06574, EC 2.7.1.151
   1D-myo-inositol-1,4,5,6-tetrakisphosphate + ATP => 1D-myo-inositol-1,3,4,5,6-pentakisphosphate + ADP + H+  (cytosol)
   Genes: IPMK
   KEGG R05801; MetaNetX MNXR109848 Closed in the default model.

44. MAR06576, EC 2.7.1.158
   1D-myo-inositol-1,3,4,5,6-pentakisphosphate + ATP => ADP + H+ + myo-inositol-hexakisphosphate  (cytosol)
   Genes: IPPK
   KEGG R05202; MetaNetX MNXR109392 Closed in the default model.

45. MAR07652, EC 2.7.4.21
   ATP + myo-inositol-hexakisphosphate => 5-pp-inspP5 + ADP  (cytosol)
   Genes: IP6K2 or PPIP5K2 or IP6K3 or PPIP5K1 or IP6K1
   KEGG R09087; MetaNetX MNXR101584 Closed in the default model.

46. MAR07655, EC 3.6.1.52
   5-pp-inspP5 + H2O => H+ + myo-inositol-hexakisphosphate + Pi  (cytosol)
   Genes: NUDT10 or NUDT4 or NUDT11 or NUDT3
   KEGG R05779; MetaNetX MNXR103044 Closed in the default model.

47. MAR07656, EC 2.7.4.24
   5-pp-inspP5 + ATP => 1D-myo-inositol-bisdiphosphate-tetrakisphosphate + ADP  (cytosol)
   Genes: PPIP5K2 or PPIP5K1
   KEGG R08964; MetaNetX MNXR112453 Closed in the default model.

48. MAR08835, EC 2.7.4.21
   1D-myo-inositol-bisdiphosphate-tetrakisphosphate + 2 H2O => 1D-myo-inositol-1,3,4,5,6-pentakisphosphate + H+ + Pi + PPi  (cytosol)
   Genes: IP6K2 or PPIP5K2 or IP6K3 or PPIP5K1 or IP6K1
   MetaNetX MNXR101556 Closed in the default model.

49. MAR10067
   1D-myo-inositol-1,3,4,5,6-pentakisphosphate + H2O => 1D-myo-inositol-1,4,5,6-tetrakisphosphate + Pi  (cytosol)
   Genes: IPMK Closed in the default model.

50. MAR10068
   1D-myo-inositol-1,4,5,6-tetrakisphosphate + H2O => D-myo-inositol-1,4,5-trisphosphate + Pi  (cytosol) Closed in the default model.

51. MAR06565, EC 3.1.3.56, 3.1.3.86
   1D-myo-inositol-1,3,4,5-tetrakisphosphate + H2O => 1D-myo-inositol-1,3,4-trisphosphate + Pi  (cytosol)
   Genes: INPP5A or INPP5K or INPP5D or INPP5J
   KEGG R03430; MetaNetX MNXR108164 Closed in the default model.

52. MAR06566, EC 2.7.1.159
   1D-myo-inositol-1,3,4-trisphosphate + ATP => 1D-myo-inositol-1,3,4,5-tetrakisphosphate + ADP + H+  (cytosol)
   Genes: ITPK1
   KEGG R03428; MetaNetX MNXR108162 Closed in the default model.

53. MAR06567, EC 2.7.1.159
   1D-myo-inositol-1,3,4-trisphosphate + ATP => 1D-myo-inositol-1,3,4,6-tetrakisphosphate + ADP + H+  (cytosol)
   Genes: ITPK1
   KEGG R03429; MetaNetX MNXR108163 Closed in the default model.

54. MAR06568, EC 2.7.1.140
   1D-myo-inositol-1,3,4,6-tetrakisphosphate + ATP => 1D-myo-inositol-1,3,4,5,6-pentakisphosphate + ADP + H+  (cytosol)
   Genes: IPMK
   KEGG R03478; MetaNetX MNXR108200 Closed in the default model.

55. MAR06569, EC 3.1.3.57
   1D-myo-inositol-1,3,4-trisphosphate + H2O => 1D-myo-inositol-3,4-bisphosphate + Pi  (cytosol)
   Genes: INPP1
   KEGG R03427; MetaNetX MNXR108161 Closed in the default model.

56. MAR06570, EC 3.1.3.66
   1D-myo-inositol-3,4-bisphosphate + H2O => 1D-myo-inositol-3-phosphate + Pi  (cytosol)
   Genes: INPP4A or INPP4B
   KEGG R04372; MetaNetX MNXR108849 Closed in the default model.

57. MAR08801
   1D-myo-inositol-1,3,4-trisphosphate + H2O => inositol-1,3-bisphosphate + Pi  (cytosol)
   MetaNetX MNXR101560 Closed in the default model.

58. MAR08802
   H2O + inositol-1,3-bisphosphate => inositol-1-phosphate + Pi  (cytosol)
   Genes: MTM1
   KEGG R03330; MetaNetX MNXR101563 Closed in the default model.

59. MAR08822, EC 3.1.4.11
   1-phosphatidyl-1D-myo-inositol-4-phosphate + H2O => 1,2-diacylglycerol-LD-PI pool + 1D-myo-inositol-1,4-bisphosphate + H+  (cytosol)
   Genes: PLCB4 or PLCH1 or PLCD4 or PLCL1 or PLCG1 or PLCB2 or PLCE1 or PLCZ1 or PLCH2 or PLCB3 or PLCL2 or PLCD3 or PLCB1 or PLCD1 or PLCG2 or PLCXD2
   MetaNetX MNXR102790 Closed in the default model.

60. MAR08815, EC 2.7.1.68
   1-phosphatidyl-1D-myo-inositol-3-phosphate + ATP => ADP + H+ + phosphatidylinositol-3,5-bisphosphate  (cytosol)
   Genes: PIP5K1B or PIP5K1A or PIP5KL1 or PIP5K1C
   MetaNetX MNXR102709 Closed in the default model.

61. MAR06580, EC 2.7.1.68
   ATP + PI pool => 1-phosphatidyl-1D-myo-inositol-5-phosphate + ADP + H+  (Golgi apparatus)
   Genes: PIP5K1B or PIP5K1A or PIP5KL1 or PIP5K1C
   Evidence: PMID 9211928, 10231032, 11493657, 10358929
   MetaNetX MNXR102845 Closed in the default model.

62. MAR06584, EC 3.1.3.67
   1-phosphatidyl-1D-myo-inositol-5-phosphate + H2O => PI pool + Pi  (Golgi apparatus)
   Genes: TPTE2 or PTEN
   Evidence: PMID 7556092, 9367831 Closed in the default model.

63. MAR06581, EC 2.7.1.68
   ATP + PI pool => 1-phosphatidyl-1D-myo-inositol-5-phosphate + ADP + H+  (endoplasmic reticulum)
   Genes: PIP5K1B or PIP5K1A or PIP5KL1 or PIP5K1C
   Evidence: PMID 9211928, 10231032, 11493657, 10358929
   MetaNetX MNXR102845 Closed in the default model.

64. MAR06585, EC 3.1.3.67
   1-phosphatidyl-1D-myo-inositol-5-phosphate + H2O => PI pool + Pi  (endoplasmic reticulum)
   Genes: TPTE2 or PTEN
   Evidence: PMID 7556092, 9367831
   MetaNetX MNXR103512 Closed in the default model.

65. MAR08799, EC 2.7.1.151
   1D-myo-inositol-1,3,4,5-tetrakisphosphate + ATP => 1D-myo-inositol-1,3,4,5,6-pentakisphosphate + ADP + H+  (nucleus)
   Genes: IPMK
   MetaNetX MNXR101558 Closed in the default model.

66. MAR08803, EC 2.7.1.151
   1D-myo-inositol-1,4,5,6-tetrakisphosphate + ATP => 1D-myo-inositol-1,3,4,5,6-pentakisphosphate + ADP + H+  (nucleus)
   Genes: IPMK
   KEGG R05801; MetaNetX MNXR95817 Closed in the default model.

67. MAR08804, EC 2.7.1.151
   ATP + D-myo-inositol-1,4,5-trisphosphate => 1D-myo-inositol-1,4,5,6-tetrakisphosphate + ADP + H+  (nucleus)
   Genes: IPMK
   KEGG R05800; MetaNetX MNXR95818 Closed in the default model.

68. MAR08805, EC 2.7.1.151
   ATP + D-myo-inositol-1,4,5-trisphosphate => 1D-myo-inositol-1,3,4,5-tetrakisphosphate + ADP + H+  (nucleus)
   Genes: IPMK
   KEGG R03433; MetaNetX MNXR101564 Closed in the default model.

69. MAR08807, EC 3.1.3.67
   H2O + phosphatidylinositol-3,4,5-trisphosphate => phosphatidylinositol-4,5-bisphosphate + Pi  (nucleus)
   Genes: PTEN
   KEGG R04513; MetaNetX MNXR102661 Closed in the default model.

70. MAR08816
   ATP + phosphatidylinositol-4,5-bisphosphate => ADP + H+ + phosphatidylinositol-3,4,5-trisphosphate  (nucleus)
   Genes: PIK3CB or PIK3CG or PIK3CA or PIK3CD
   KEGG R04545; MetaNetX MNXR102714 Closed in the default model.

71. MAR08808
   H2O + phosphatidylinositol-3,4,5-trisphosphate => 1-phosphatidyl-1D-myo-inositol-3,4-bisphosphate + Pi  (nucleus)
   Genes: INPPL1 or INPP5D
   KEGG R09827; MetaNetX MNXR102678 Closed in the default model.

72. MAR08809
   1-phosphatidyl-1D-myo-inositol-3,4-bisphosphate + H2O => 1-phosphatidyl-1D-myo-inositol-4-phosphate + Pi  (nucleus)
   Genes: MTM1
   KEGG R06875; MetaNetX MNXR102681 Closed in the default model.

73. MAR08819
   1-phosphatidyl-1D-myo-inositol-4-phosphate + ATP => 1-phosphatidyl-1D-myo-inositol-3,4-bisphosphate + ADP + H+  (nucleus)
   Genes: (PIK3C2A and PIK3C2B) or PIK3C2G
   KEGG R05795; MetaNetX MNXR102746 Closed in the default model.

74. MAR08810
   1-phosphatidyl-1D-myo-inositol-3,4-bisphosphate + H2O => 1-phosphatidyl-1D-myo-inositol-3-phosphate + Pi  (nucleus)
   Genes: INPP4A or INPP4B
   KEGG R07299; MetaNetX MNXR102683 Closed in the default model.

75. MAR08812
   1-phosphatidyl-1D-myo-inositol-3-phosphate + H2O => PI pool + Pi  (nucleus)
   Genes: MTM1
   KEGG R03363; MetaNetX MNXR102704 Closed in the default model.

76. MAR08829
   ATP + PI pool => 1-phosphatidyl-1D-myo-inositol-3-phosphate + ADP + H+  (nucleus)
   Genes: PIK3C3
   KEGG R03362; MetaNetX MNXR102823 Closed in the default model.

77. MAR08814
   1-phosphatidyl-1D-myo-inositol-3-phosphate + ATP => 1-phosphatidyl-1D-myo-inositol-3,4-bisphosphate + ADP + H+  (nucleus)
   Genes: PIP5K1B or PIP5K1A or PIP5KL1 or PIP5K1C
   MetaNetX MNXR102706 Closed in the default model.

78. MAR08811
   1-phosphatidyl-1D-myo-inositol-3,4-bisphosphate + ATP => ADP + H+ + phosphatidylinositol-3,4,5-trisphosphate  (nucleus)
   Genes: PIP5K1B or PIP5K1A or PIP5KL1 or PIP5K1C
   MetaNetX MNXR102684 Closed in the default model.

79. MAR08830
   ATP + PI pool => 1-phosphatidyl-1D-myo-inositol-4-phosphate + ADP + H+  (nucleus)
   Genes: PI4K2B or PI4KB or PI4K2A or PI4KA
   KEGG R03361; MetaNetX MNXR102825 Closed in the default model.

80. MAR08820
   1-phosphatidyl-1D-myo-inositol-4-phosphate + H2O => PI pool + Pi  (nucleus)
   KEGG R03361; MetaNetX MNXR102763 Closed in the default model.

81. MAR08831
   ATP + PI pool => 1-phosphatidyl-1D-myo-inositol-5-phosphate + ADP + H+  (nucleus)
   Genes: PIP5K1B or PIP5K1A or PIP5KL1 or PIP5K1C
   MetaNetX MNXR102844 Closed in the default model.

82. MAR08826
   1-phosphatidyl-1D-myo-inositol-5-phosphate + ATP => ADP + H+ + phosphatidylinositol-4,5-bisphosphate  (nucleus)
   Genes: PIP4K2A or PIP4K2C or PIP4K2B
   KEGG R05803; MetaNetX MNXR102818 Closed in the default model.

83. MAR08817
   H2O + phosphatidylinositol-4,5-bisphosphate => 1-phosphatidyl-1D-myo-inositol-4-phosphate + Pi  (nucleus)
   Genes: SYNJ2 or OCRL or INPP5E or SYNJ1 or INPP5B
   KEGG R04404; MetaNetX MNXR102718 Closed in the default model.

84. MAR08821
   1-phosphatidyl-1D-myo-inositol-4-phosphate + ATP => ADP + H+ + phosphatidylinositol-4,5-bisphosphate  (nucleus)
   Genes: PIP5K1B or PIP5K1A or PIP5KL1 or PIP5K1C
   KEGG R03469; MetaNetX MNXR102765 Closed in the default model.

85. MAR08818, EC 3.1.4.11
   H2O + phosphatidylinositol-4,5-bisphosphate => D-myo-inositol-1,4,5-trisphosphate + H+ + 1,2-diacylglycerol-LD-PI pool  (nucleus)
   Genes: PLCB4 or PLCD4 or PLCG1 or PLCB2 or PLCE1 or PLCZ1 or PLCB3 or PLCD3 or PLCB1 or PLCD1 or PLCG2
   KEGG R03435; MetaNetX MNXR102727 Closed in the default model.

86. MAR08823, EC 3.1.4.11
   1-phosphatidyl-1D-myo-inositol-4-phosphate + H2O => 1D-myo-inositol-1,4-bisphosphate + H+ + 1,2-diacylglycerol-LD-PI pool  (nucleus)
   Genes: PLCB1
   MetaNetX MNXR102790 Closed in the default model.

87. MAR08833, EC 3.1.4.11
   H2O + PI pool => H+ + inositol-1-phosphate + 1,2-diacylglycerol-LD-PI pool  (nucleus)
   Genes: PLCB1
   MetaNetX MNXR102851 Closed in the default model.

Subsystem: Inositol phosphate metabolism